Cardiolipin Biosynthesis CL(12:0/a-13:0/15:0/i-17:0) (SMP0266087)

Organism: Mus musculus
Category: Metabolite Pathway / Metabolic

Description
Cardiolipin (CL) is an important component of the inner mitochondrial membrane where it constitutes about 20% of the total lipid composition. It is essential for the optimal function of numerous enzymes that are involved in mitochondrial energy metabolism (Wikipedia). Cardiolipin biosynthesis occurs mainly in the mitochondria, but there also exists an alternative synthesis route for CDP-diacylglycerol that takes place in the endoplasmic reticulum. This second route may supplement this pathway. All membrane-localized enzymes are coloured dark green in the image. First, dihydroxyacetone phosphate (or glycerone phosphate) from glycolysis is used by the cytosolic enzyme glycerol-3-phosphate dehydrogenase [NAD(+)] to synthesize sn-glycerol 3-phosphate. Second, the mitochondrial outer membrane enzyme glycerol-3-phosphate acyltransferase esterifies an acyl-group to the sn-1 position of sn-glycerol 3-phosphate to form 1-acyl-sn-glycerol 3-phosphate (lysophosphatidic acid or LPA). Third, the enzyme 1-acyl-sn-glycerol-3-phosphate acyltransferase converts LPA into phosphatidic acid (PA or 1,2-diacyl-sn-glycerol 3-phosphate) by esterifying an acyl-group to the sn-2 position of the glycerol backbone. PA is then transferred to the inner mitochondrial membrane to continue cardiolipin synthesis. Fourth, magnesium-dependent phosphatidate cytidylyltransferase catalyzes the conversion of PA into CDP-diacylglycerol. Fifth, CDP-diacylglycerol--glycerol-3-phosphate 3-phosphatidyltransferase synthesizes phosphatidylglycerophosphate (PGP). Sixth, phosphatidylglycerophosphatase and protein-tyrosine phosphatase dephosphorylates PGP to form phosphatidylglycerol (PG). Last, cardiolipin synthase catalyzes the synthesis of cardiolipin by transferring a phosphatidyl group from a second CDP-diacylglycerol to PG. It requires a divalent metal cation cofactor.

References
PMID 3027100, PMID 3755721, PMID 3015943, PMID 1721057, PMID 16682971, PMID 16141072